One subsystem of Gut microbiome atlas model msp_0158, a genome-scale metabolic model of [Eubacterium] sp. CAG:252 (metagenomic species pangenome msp_0158): 25 reactions.
The model file names no subsystems; reactions are grouped by the subsystem or pathway that their identifiers have in BiGG, VMH, KEGG or MetaCyc, so a group may be only a fragment of its pathway.

reaction | equation | compartment | EC | gene rule | PMID
2,5-dioxopentanoate:NADP+ 5-oxidoreductase | H2O + NADP + 2,5-Dioxopentanoate -> NADPH + 2-Oxoglutarate + 2 H+ | cytosol | 1.2.1.26 | - | -
UDPglucose:NAD+ oxidoreductase | H2O + 2 NAD + UDP-glucose -> 2 NADH + 3 H+ + UDPglucuronate | cytosol | 1.1.1.22 | - | -
D-xylose:NAD+ 1-oxidoreductase | NAD + Xylose <-> NADH + H+ + D-Xylonolactone | cytosol | 1.1.1.175, 1.1.1.121 | - | -
D-xylose:NADP+ 1-oxidoreductase | NADP + Xylose <-> NADPH + H+ + D-Xylonolactone | cytosol | 1.1.1.179 | - | -
ATP:D-ribulose 5-phosphotransferase | ATP + D-Ribulose -> ADP + D-Ribulose5-phosphate | cytosol | 2.7.1.16, 2.7.1.47 | - | -
ATP:D-xylulose 5-phosphotransferase | ATP + D-Lyxulose -> ADP + D-Xylulose5-phosphate | cytosol | 2.7.1.17 | - | -
L-ribulose-5-phosphate 4-epimerase | L-ribulose-5-phosphate <-> D-Xylulose5-phosphate | cytosol | 5.1.3.4 | - | -
L-Arabitol:NAD+ 1-oxidoreductase | NADH + H+ + L-Arabinose -> NAD + L-Lyxitol | cytosol | 1.1.1.21 | - | -
L-Arabitol:NADP+ 1-oxidoreductase | NADPH + H+ + L-Arabinose -> NADP + L-Lyxitol | cytosol | 1.1.1.21 | - | -
L-Arabinose ketol-isomerase | L-Arabinose <-> L-Ribulose | cytosol | 5.3.1.4 | - | -
ATP:L-ribulose 5-phosphotransferase | ATP + L-Ribulose -> ADP + L-ribulose-5-phosphate | cytosol | 2.7.1.16 | - | -
L-ribulose-5-phosphate 3-epimerase | L-ribulose-5-phosphate <-> L-Xylulose 5-phosphate | cytosol | 5.1.3.22, 5.-.-.- | - | -
D-Lyxose ketol-isomerase | D-Lyxulose <-> D-Lyxose | cytosol | 5.3.1.15 | - | -
ATP:L-rhamnulose 1-phosphotransferase | ATP + L-Lyxulose <-> ADP + L-Xylulose 1-phosphate | cytosol | 2.7.1.5 | - | -
L-Xylulose 1-phosphate lactaldehyde-lyase | L-Xylulose 1-phosphate -> Glycerone-phosphate + Glycolaldehyde | cytosol | 4.1.2.19 | - | -
D-Mannonate:NAD+ 5-oxidoreductase | NAD + D-Mannonate <-> NADH + H+ + D-Fructuronate | cytosol | 1.1.1.57 | - | -
D-Glucuronate ketol-isomerase | Glucuronate <-> D-Fructuronate | cytosol | 5.3.1.12 | - | -
CTP:D-ribitol-5-phosphate cytidylyltransferase | CTP + Ribitol 5-phosphate <-> PPi + CDP-ribitol | cytosol | 2.7.7.40 | - | -
4-(4-Deoxy-alpha-D-gluc-4-enuronosyl)-D-galacturonate lyase | 4-(4-Deoxy-alpha-D-gluc-4-enuronosyl)-D-galacturonate -> 2 5-Dehydro-4-deoxy-D-glucuronate | cytosol | 4.2.2.6 | - | -
5-Dehydro-4-deoxy-D-glucuronate ketol-isomerase | 5-Dehydro-4-deoxy-D-glucuronate <-> 2,5-Diketo-3-deoxy-D-gluconate | cytosol | 5.3.1.17 | - | -
2-Dehydro-3-deoxy-D-gluconate:NAD+ 5-oxidoreductase | NADH + H+ + 2,5-Diketo-3-deoxy-D-gluconate -> NAD + 2-keto-3-deoxygluconate | cytosol | 1.1.1.125, 1.1.1.127 | - | -
D-mannonate hydro-lyase | D-Mannonate -> H2O + 2-keto-3-deoxygluconate | cytosol | 4.2.1.8 | - | -
rxn05122 | H2O + Digalacturonate -> 2 D-Galacturonate | cytosol | 3.2.1.67 | - | -
D-Galacturonate ketol-isomerase | D-Galacturonate <-> D-Tagaturonate | cytosol | 5.3.1.12 | - | -
beta-D-Glucuronoside glucuronosohydrolase | H2O + Glucuronide -> Alcohol + Glucuronate | cytosol | 3.2.1.31 | - | -

Subsystem: Pentose and glucuronate interconversions